Bisphenol degradation in Ailuropoda melanoleuca
Subsystem of Path2Models BMID000000141599, a genome-scale metabolic model of Ailuropoda melanoleuca. It holds 1 reaction and 3 genes.
The model assigns no subsystems; reactions are grouped by the KEGG pathway of their KEGG reaction, so a group may be only a fragment of its pathway. Arrows are two-way because the pipeline did not curate directions.

1. aryl-ester hydrolase (MNXR16973_i), EC 3.1.1.2
   H2O + 4-hydroxyphenyl acetate <-> H(+) + acetate + hydroquinone  (intracellular)
   Genes: LOC100466658 or PON1 or PON3